Amino sugar and nucleotide sugar metabolism in Mycobacterium massiliense str. GO 06
Subsystem of Path2Models BMID000000142760, a genome-scale metabolic model of Mycobacterium massiliense str. GO 06. It holds 26 reactions and 24 genes.
The model assigns no subsystems; reactions are grouped by the KEGG pathway of their KEGG reaction, so a group may be only a fragment of its pathway. Arrows are two-way because the pipeline did not curate directions.

- UDP-D-glucose(2-) <-> UDP-alpha-D-galactose in the intracellular. UDP-glucose 4-epimerase (EC 5.1.3.2), encoded by MYCMA_0247 or MYCMA_2226 or MYCMA_2288. KEGG R00291.
- alpha-D-galactose 1-phosphate(2-) + UDP-D-glucose(2-) <-> alpha-D-glucose 1-phosphate(2-) + UDP-alpha-D-galactose in the intracellular. UDP-glucose:alpha-D-galactose-1-phosphate uridylyltransferase (EC 2.7.7.12), encoded by MYCMA_2559. KEGG R00955.
- alpha-D-glucose 6-phosphate(2-) <-> alpha-D-glucose 1-phosphate(2-) in the intracellular. alpha-D-Glucose 1-phosphate 1,6-phosphomutase (EC 5.4.2.10, 5.4.2.2, 5.4.2.5, 5.4.2.6, 5.4.2.8), encoded by MYCMA_1900. KEGG R00959.
- H(+) + diphosphate(3-) + UDP-D-glucose(2-) <-> H(+) + UTP (3-) + alpha-D-glucose 1-phosphate(2-) in the intracellular. UTP:alpha-D-glucose-1-phosphate uridylyltransferase (EC 2.7.7.9), encoded by MYCMA_0581. KEGG R00289.
- H(+) + ATP + alpha-D-glucose 1-phosphate(2-) <-> diphosphate(3-) + ADP-D-glucose in the intracellular. ATP:alpha-D-glucose-1-phosphate adenylyltransferase (EC 2.7.7.27), encoded by MYCMA_0715. KEGG R00948.
- H(+) + GTP + alpha-D-mannose 1-phosphate(2-) <-> diphosphate(3-) + GDP-alpha-D-mannose in the intracellular. GTP:alpha-D-mannose-1-phosphate guanylyltransferase (EC 2.7.7.13), encoded by MYCMA_1980. KEGG R00885.
- H(+) + GDP-alpha-D-mannose + phosphate <-> H(+) + GDP(2-) + alpha-D-mannose 1-phosphate(2-) in the intracellular. GDP:D-mannose-1-phosphate guanylyltransferase (EC 2.7.7.22), encoded by MYCMA_1980. KEGG R00883.
- alpha-D-mannose 1-phosphate(2-) <-> D-mannopyranose 6-phosphate(2-) in the intracellular. D-mannose 6-phosphate 1,6-phosphomutase (EC 5.4.2.8), encoded by MYCMA_1977 or MYCMA_2013. KEGG R01818.
- beta-D-fructofuranose 6-phosphate(2-) <-> D-mannopyranose 6-phosphate(2-) in the intracellular. D-mannose-6-phosphate aldose-ketose-isomerase (EC 5.3.1.8), encoded by MYCMA_1976. KEGG R00772, R01819.
- H(+) + diphosphate(3-) + UDP-N-acetyl-alpha-D-glucosamine(2-) <-> H(+) + UTP (3-) + N-acetyl-alpha-D-glucosamine 1-phosphate(2-) in the intracellular. UTP:N-acetyl-alpha-D-glucosamine-1-phosphate uridylyltransferase (EC 2.7.7.23), encoded by MYCMA_0611. KEGG R00416.
- H(+) + CoA + N-acetyl-alpha-D-glucosamine 1-phosphate(2-) <-> acetyl-CoA(4-) + alpha-D-glucosamine 1-phosphate(1-) in the intracellular. Acetyl-CoA:D-glucosamine-1-phosphate N-acetyltransferase (EC 2.3.1.157), encoded by MYCMA_0611. KEGG R05332.
- H(+) + CoA + N-acetyl-D-glucosamine 6-phosphate <-> acetyl-CoA(4-) + 2-ammonio-2-deoxy-D-glucopyranose 6-phosphate(1-) in the intracellular. acetyl-CoA:D-glucosamine-6-phosphate N-acetyltransferase (EC 2.3.1.4), encoded by MYCMA_0188. KEGG R02058.
- L-glutamine zwitterion + beta-D-fructofuranose 6-phosphate(2-) <-> 2-ammonio-2-deoxy-D-glucopyranose 6-phosphate(1-) + L-glutamate in the intracellular. L-glutamine:D-fructose-6-phosphate isomerase (deaminating) (EC 2.6.1.16), encoded by MYCMA_0189 or MYCMA_2058 or MYCMA_1896. KEGG R00768.
- H2O + N-acetyl-D-glucosamine 6-phosphate <-> acetate + 2-ammonio-2-deoxy-D-glucopyranose 6-phosphate(1-) in the intracellular. N-Acetyl-D-glucosamine-6-phosphate amidohydrolase (EC 3.5.1.25), encoded by MYCMA_0188. KEGG R02059.
- alpha-D-glucosamine 1-phosphate(1-) <-> 2-ammonio-2-deoxy-D-glucopyranose 6-phosphate(1-) in the intracellular. D-Glucosamine 1-phosphate 1,6-phosphomutase (EC 5.4.2.10, 5.4.2.2), encoded by MYCMA_2061. KEGG R02060.
- H2O + 2-ammonio-2-deoxy-D-glucopyranose 6-phosphate(1-) <-> NH4(+) + beta-D-fructofuranose 6-phosphate(2-) in the intracellular. D-glucosamine-6-phosphate aminohydrolase (ketol isomerizing) (EC 3.5.99.6), encoded by MYCMA_1896 or MYCMA_0189 or MYCMA_2058. KEGG R00765.
- beta-D-fructofuranose 6-phosphate(2-) <-> alpha-D-glucose 6-phosphate(2-) in the intracellular. alpha-D-Glucose 6-phosphate ketol-isomerase (EC 5.3.1.9), encoded by MYCMA_0557. KEGG R02740.
- an oligophosphate + alpha-D-glucose <-> an oligophosphate + alpha-D-glucose 6-phosphate(2-) in the intracellular. Polyphosphate:D-glucose 6-phosphotransferase (EC 2.7.1.63), encoded by MYCMA_1659. KEGG R02189.
- H(+) + alpha-D-glucose 6-phosphate(2-) + ADP <-> ATP + alpha-D-glucose in the intracellular. ATP:alpha-D-glucose 6-phosphotransferase (EC 2.7.1.1, 2.7.1.2), encoded by MYCMA_1659. KEGG R01786.
- H(+) + diphosphate(3-) + UDP-alpha-D-galactose <-> H(+) + UTP (3-) + alpha-D-galactose 1-phosphate(2-) in the intracellular. UTP:alpha-D-galactose-1-phosphate uridylyltransferase (EC 2.7.7.10), encoded by MYCMA_2559. KEGG R00502.
- H(+) + alpha-D-galactose 1-phosphate(2-) + ADP <-> ATP + D-galactopyranose in the intracellular. ATP:D-galactose 1-phosphotransferase (EC 2.7.1.6), encoded by MYCMA_2560. KEGG R01092.
- UDP-N-acetyl-alpha-D-glucosamine(2-) + phosphoenolpyruvate <-> UDP-N-acetyl-3-O-(1-carboxylatovinyl)-alpha-D-glucosamine + phosphate in the intracellular. Phosphoenolpyruvate:UDP-N-acetyl-D-glucosamine 1-carboxyvinyl-transferase (EC 2.5.1.7), encoded by MYCMA_0782. KEGG R00660.
- H(+) + NADH(2-) + UDP-N-acetyl-3-O-(1-carboxylatovinyl)-alpha-D-glucosamine <-> UDP-N-acetyl-alpha-D-muramate + NAD(+) in the intracellular. UDP-N-acetylmuramate:NADP+ oxidoreductase (EC 1.1.1.158), encoded by MYCMA_2265. KEGG R03191.
- H2O + UDP-D-glucose(2-) + 2 NAD(+) <-> 3 H(+) + 2 NADH(2-) + UDP-alpha-D-glucuronate(3-) in the intracellular. UDP-glucose:NAD+ 6-oxidoreductase (EC 1.1.1.22), encoded by MYCMA_2386. KEGG R00286.
- H(+) + UDP-N-acetyl-3-O-(1-carboxylatovinyl)-alpha-D-glucosamine + NADPH <-> NADP(+) + UDP-N-acetyl-alpha-D-muramate in the intracellular. UDP-N-acetylmuramate:NADP+ oxidoreductase (EC 1.1.1.158), encoded by MYCMA_2265. KEGG R03192.
- N,N'-diacetylchitobiose + H2O <-> 2 N-acetyl-D-glucosamine in the intracellular. chitobiose N-acetylglucosaminohydrolase (EC 3.2.1.52), encoded by MYCMA_2477. KEGG R00022, R06141.

Genes: MYCMA_0557, MYCMA_1900, MYCMA_1659, MYCMA_0581, MYCMA_2386, MYCMA_1976, MYCMA_1977, MYCMA_2013, MYCMA_1980, MYCMA_0247, MYCMA_2226, MYCMA_2288, MYCMA_2559, MYCMA_2560, MYCMA_0189, MYCMA_2058, MYCMA_1896, MYCMA_0715, MYCMA_0611, MYCMA_0188, MYCMA_2061, MYCMA_0782, MYCMA_2265, MYCMA_2477